Glycerophospholipid metabolism in Finegoldia magna ATCC 29328
Subsystem of AGORA 1.03 Finegoldia magna ATCC 29328, a genome-scale metabolic model of Finegoldia magna ATCC 29328. It holds 100 reactions and 9 genes.

reaction | equation | compartment | EC | gene rule | PMID
AIHPDCOATA: 14-methyl-hexa-decanoyl-ACP[acyl-carrier-protein] transferase | 14-methyl-hexa-decanoyl-ACP + CoA ⇌ acyl carrier protein + fa12coa,Anteiso-C17:0 CoA Anteisoheptadecanoyl-CoA | cytosol | - | unknown gene | -
2MBCOATA: 2-methylbutanoyl-CoA[acyl-carrier-protein] transferase | 2-methylbutanoyl-CoA(4-) + acyl carrier protein ⇌ 2-methylbutanoyl-ACP,2-methylbutyryl-ACP + CoA | cytosol | - | unknown gene | -
IHPDCOATA: 15-methyl-hexa-decanoyl-ACP[acyl-carrier-protein] transferase | 15-methyl-hexa-decanoyl-ACP + CoA ⇌ acyl carrier protein + fa11coa, Iso-C17:0 CoA Isoheptadecanoyl-CoA | cytosol | - | unknown gene | -
IVCOATA: 3-methylbutanoyl-CoA[acyl-carrier-protein] transferase | acyl carrier protein + Isovaleryl-CoA ⇌ 3-methylbutanoyl-ACP,isovaleryl-ACP + CoA | cytosol | - | unknown gene | -
ACOAAGPATI17: isoheptadecanoyl-1-acylglycerol-3-phosphate O-acyltransferase | 1-isoheptadecanoyl-sn-glycerol 3-phosphate (15-methyl-hexadecanoyl, iso-C17) + fa11coa, Iso-C17:0 CoA Isoheptadecanoyl-CoA → CoA + 1,2-diisoheptadecanoyl-sn-glycerol 3-phosphate (15-methyl-hexadecanoyl, iso-C17) | cytosol | - | g.927.peg.564 | -
DASYNI17: isoheptadecanoyl-phosphatidate cytidylyltransferase | CTP + H+ + 1,2-diisoheptadecanoyl-sn-glycerol 3-phosphate (15-methyl-hexadecanoyl, iso-C17) → CDP-1,2-diisoheptadecanoylglycerol (15-methyl-hexadecanoyl, iso-C17) + Diphosphate | cytosol | - | g.927.peg.1750 | -
PGSAI17: isoheptadecanoyl-CDPdiacylglycerolsn-glycerol-3-phosphate 3-phosphatidyltransferase | CDP-1,2-diisoheptadecanoylglycerol (15-methyl-hexadecanoyl, iso-C17) + Glycerol 3-phosphate → CMP + H+ + Phosphatidylglycerophosphate (15-methyl-hexadecanoyl, iso-C17) | cytosol | - | g.927.peg.1428 | -
PGPPI17: isoheptadecanoyl-Phosphatidylglycerophosphate phosphohydrolase | H2O + Phosphatidylglycerophosphate (15-methyl-hexadecanoyl, iso-C17) → Phosphatidylglycerol (15-methyl-hexadecanoyl, iso-C17) + phosphate | cytosol | - | unknown gene | -
CLPNSI17: isoheptadecanoyl-cardiolipin synthase | 2 Phosphatidylglycerol (15-methyl-hexadecanoyl, iso-C17) ⇌ cardiolipin (15-methyl-hexadecanoyl, iso-C17) + Glycerol | cytosol | - | g.927.peg.22 | -
CLPNS140: myristoyl-cardiolipin synthase | 2 Phosphatidylglycerol (ditetradecanoyl, n-C14:0) ⇌ cardiolipin (tetratetradecanoyl, n-C14:0) + Glycerol | cytosol | - | g.927.peg.22 | -
CLPNS160: palmitoyl-cardiolipin synthase | 2 Phosphatidylglycerol (dihexadecanoyl, n-C16:0) ⇌ cardiolipin (tetrahexadecanoyl, n-C16:0) + Glycerol | cytosol | - | g.927.peg.22 | -
CLPNS180: stearoyl-cardiolipin synthase | 2 Phosphatidylglycerol (dioctadecanoyl, n-C18:0) ⇌ cardiolipin (tetraoctadecanoyl, n-C18:0) + Glycerol | cytosol | - | g.927.peg.22 | -
CLPNSAI15: anteisopentadecanoyl-cardiolipin synthase | 2 Phosphatidylglycerol (12-methyl-tetradecanoyl, anteiso-C15) ⇌ cardiolipin (12-methyl-tetradecanoyl, anteiso-C15) + Glycerol | cytosol | - | g.927.peg.22 | -
CLPNSAI17: anteisoheptadecanoyl-cardiolipin synthase | 2 Phosphatidylglycerol (14-methyl-hexadecanoyl, anteiso-C17) ⇌ cardiolipin (14-methyl-hexadecanoyl, anteiso-C17) + Glycerol | cytosol | - | g.927.peg.22 | -
CLPNSI14: isotetradecanoyl-cardiolipin synthase | 2 Phosphatidylglycerol (12-methyltridecanoyl, iso-C14) ⇌ cardiolipin (12-methyl-tridecanoyl, iso-C14) + Glycerol | cytosol | - | g.927.peg.22 | -
CLPNSI15: isopentadecanoyl-cardiolipin synthase | 2 Phosphatidylglycerol (13-methyltetradecanoyl, iso-C15) ⇌ cardiolipin (13-methyl-tetradecanoyl, iso-C15) + Glycerol | cytosol | - | g.927.peg.22 | -
CLPNSI16: isohexadecanoyl-cardiolipin synthase | 2 Phosphatidylglycerol (14-methylpentadecanoyl, iso-C16) ⇌ cardiolipin (14-methyl-pentadecanoyl, iso-C16) + Glycerol | cytosol | - | g.927.peg.22 | -
PSSAI17: isoheptadecanoyl-CDPdiacylglycerol-serine O-phosphatidyltransferase | CDP-1,2-diisoheptadecanoylglycerol (15-methyl-hexadecanoyl, iso-C17) + L-serine → CMP + H+ + Phosphatidylserine (15-methyl-hexadecanoyl, iso-C17) | cytosol | - | unknown gene | -
PSDI17: isoheptadecanoyl-phosphatidylserine decarboxylase | H+ + Phosphatidylserine (15-methyl-hexadecanoyl, iso-C17) → CO2 + Phosphatidylethanolamine (15-methyl-hexadecanoyl, iso-C17) | cytosol | - | unknown gene | -
PAI17P: isoheptadecanoyl-phosphatidic acid phosphatase | H2O + 1,2-diisoheptadecanoyl-sn-glycerol 3-phosphate (15-methyl-hexadecanoyl, iso-C17) → 1,2-Diisoheptadecanoyl-sn-glycerol + phosphate | cytosol | - | - | -
IHDGK: isoheptadecanoyl-Diacylglycerol kinase | 1,2-Diisoheptadecanoyl-sn-glycerol + ATP → ADP + H+ + 1,2-diisoheptadecanoyl-sn-glycerol 3-phosphate (15-methyl-hexadecanoyl, iso-C17) | cytosol | - | g.927.peg.1509 | -
G3PATI17: isoheptadecanoyl-glycerol-3-phosphate O-acyltransferase | Glycerol 3-phosphate + fa11coa, Iso-C17:0 CoA Isoheptadecanoyl-CoA → 1-isoheptadecanoyl-sn-glycerol 3-phosphate (15-methyl-hexadecanoyl, iso-C17) + CoA | cytosol | - | g.927.peg.582 and g.927.peg.791 | -
ACOAAGPATAI17: anteisoheptadecanoyl-1-acylglycerol-3-phosphate O-acyltransferase | 1-anteisoheptadecanoyl-sn-glycerol 3-phosphate (14-methyl-hexadecanoyl, anteiso-C17) + fa12coa,Anteiso-C17:0 CoA Anteisoheptadecanoyl-CoA → CoA + 1,2-dianteisoheptadecanoyl-sn-glycerol 3-phosphate (14-methyl-hexadecanoyl, anteiso-C17) | cytosol | - | g.927.peg.564 | -
DASYNAI17: anteisoheptadecanoyl-phosphatidate cytidylyltransferase | CTP + H+ + 1,2-dianteisoheptadecanoyl-sn-glycerol 3-phosphate (14-methyl-hexadecanoyl, anteiso-C17) → CDP-1,2-dianteisoheptadecanoylglycerol (14-methyl-hexadecanoyl, anteiso-C17) + Diphosphate | cytosol | - | g.927.peg.1750 | -
PGSAAI17: anteisoheptadecanoyl-CDPdiacylglycerolsn-glycerol-3-phosphate 3-phosphatidyltransferase | CDP-1,2-dianteisoheptadecanoylglycerol (14-methyl-hexadecanoyl, anteiso-C17) + Glycerol 3-phosphate → CMP + H+ + Phosphatidylglycerophosphate (14-methyl-hexadecanoyl, anteiso-C17) | cytosol | - | g.927.peg.1428 | -
PGPPAI17: anteisoheptadecanoyl-Phosphatidylglycerophosphate phosphohydrolase | H2O + Phosphatidylglycerophosphate (14-methyl-hexadecanoyl, anteiso-C17) → Phosphatidylglycerol (14-methyl-hexadecanoyl, anteiso-C17) + phosphate | cytosol | - | unknown gene | -
PSSAAI17: anteisoheptadecanoyl-CDPdiacylglycerol-serine O-phosphatidyltransferase | CDP-1,2-dianteisoheptadecanoylglycerol (14-methyl-hexadecanoyl, anteiso-C17) + L-serine → CMP + H+ + Phosphatidylserine (14-methyl-hexadecanoyl, anteiso-C17) | cytosol | - | unknown gene | -
PSDAI17: anteisoheptadecanoyl-phosphatidylserine decarboxylase | H+ + Phosphatidylserine (14-methyl-hexadecanoyl, anteiso-C17) → CO2 + Phosphatidylethanolamine (14-methyl-hexadecanoyl, anteiso-C17) | cytosol | - | unknown gene | -
PAAI17P: anteisoheptadecanoyl-phosphatidic acid phosphatase | H2O + 1,2-dianteisoheptadecanoyl-sn-glycerol 3-phosphate (14-methyl-hexadecanoyl, anteiso-C17) → 1,2-Dianteisoheptadecanoyl-sn-glycerol + phosphate | cytosol | - | - | -
AIHDUDPMG: anteisoheptadecanoyl-UDP-glucosyltransferase (monoglucosyl) | 1,2-Dianteisoheptadecanoyl-sn-glycerol + UDPglucose ⇌ H+ + Monoglucosyl-1,2 dianteisoheptadecanoylglycerol + UDP | cytosol | - | unknown gene | -
AIHDUPDG: anteisoheptadecanoyl-UDP-glucosyltransferase (diglucosyl) | Monoglucosyl-1,2 dianteisoheptadecanoylglycerol + UDPglucose ⇌ Diglucosyl-1,2 dianteisoheptadecanoylglycerol + H+ + UDP | cytosol | - | unknown gene | -
IAHDGK: anteisoheptadecanoyl-Diacylglycerol kinase | 1,2-Dianteisoheptadecanoyl-sn-glycerol + ATP → ADP + H+ + 1,2-dianteisoheptadecanoyl-sn-glycerol 3-phosphate (14-methyl-hexadecanoyl, anteiso-C17) | cytosol | - | g.927.peg.1509 | -
G3PATAI17: anteisoheptadecanoyl-glycerol-3-phosphate O-acyltransferase | fa12coa,Anteiso-C17:0 CoA Anteisoheptadecanoyl-CoA + Glycerol 3-phosphate → 1-anteisoheptadecanoyl-sn-glycerol 3-phosphate (14-methyl-hexadecanoyl, anteiso-C17) + CoA | cytosol | - | g.927.peg.791 and g.927.peg.582 | -
DAGK120: diacylglycerol kinase (n-C12:0) | 1,2-Diacyl-sn-glycerol (didodecanoyl, n-C12:0) + ATP → ADP + H+ + 1,2-didodecanoyl-sn-glycerol 3-phosphate | cytosol | - | g.927.peg.1509 | -
DASYN120: CDP-diacylglycerol synthetase (n-C12:0) | CTP + H+ + 1,2-didodecanoyl-sn-glycerol 3-phosphate → CDP-1,2-didodecanoylglycerol + Diphosphate | cytosol | 2.7.7.41 | g.927.peg.1750 | -
PGSA120: Phosphatidylglycerol synthase (n-C12:0) | CDP-1,2-didodecanoylglycerol + Glycerol 3-phosphate → CMP + H+ + Phosphatidylglycerophosphate (didodecanoyl, n-C12:0) | cytosol | 2.7.8.5 | g.927.peg.1428 | -
DAGK140: diacylglycerol kinase (n-C14:0) | 1,2-Diacyl-sn-glycerol (ditetradecanoyl, n-C14:0) + ATP → ADP + H+ + 1,2-ditetradecanoyl-sn-glycerol 3-phosphate | cytosol | - | g.927.peg.1509 | -
DASYN140: CDP-diacylglycerol synthetase (n-C14:0) | CTP + H+ + 1,2-ditetradecanoyl-sn-glycerol 3-phosphate → CDP-1,2-ditetradecanoylglycerol + Diphosphate | cytosol | 2.7.7.41 | g.927.peg.1750 | -
PGSA140: Phosphatidylglycerol synthase (n-C14:0) | CDP-1,2-ditetradecanoylglycerol + Glycerol 3-phosphate → CMP + H+ + Phosphatidylglycerophosphate (ditetradecanoyl, n-C14:0) | cytosol | - | g.927.peg.1428 | -
DAGK141: diacylglycerol kinase (n-C14:1) | 1,2-Diacyl-sn-glycerol (ditetradec-7-enoyl, n-C14:1) + ATP → ADP + H+ + 1,2-ditetradec-7-enoyl-sn-glycerol 3-phosphate | cytosol | - | g.927.peg.1509 | -
DASYN141: CDP-diacylglycerol synthetase (n-C14:1) | CTP + H+ + 1,2-ditetradec-7-enoyl-sn-glycerol 3-phosphate → CDP-1,2-ditetradec-7-enoylglycerol + Diphosphate | cytosol | 2.7.7.41 | g.927.peg.1750 | -
PGSA141: Phosphatidylglycerol synthase (n-C14:1) | CDP-1,2-ditetradec-7-enoylglycerol + Glycerol 3-phosphate → CMP + H+ + Phosphatidylglycerophosphate (ditetradec-7-enoyl, n-C14:1) | cytosol | - | g.927.peg.1428 | -
DAGK160: diacylglycerol kinase (n-C16:0) | 1,2-Diacyl-sn-glycerol (dihexadecanoyl, n-C16:0) + ATP → ADP + H+ + 1,2-dihexadecanoyl-sn-glycerol 3-phosphate | cytosol | 2.7.1.107 | g.927.peg.1509 | -
DASYN160: CDP-diacylglycerol synthetase (n-C16:0) | CTP + H+ + 1,2-dihexadecanoyl-sn-glycerol 3-phosphate → CDP-1,2-dihexadecanoylglycerol + Diphosphate | cytosol | 2.7.7.41 | g.927.peg.1750 | -
PGSA160: Phosphatidylglycerol synthase (n-C16:0) | CDP-1,2-dihexadecanoylglycerol + Glycerol 3-phosphate → CMP + H+ + Phosphatidylglycerophosphate (dihexadecanoyl, n-C16:0) | cytosol | 2.7.8.5 | g.927.peg.1428 | -
DAGK161: diacylglycerol kinase (n-C16:1) | 1,2-Diacyl-sn-glycerol (dihexadec-9-enoyl, n-C16:1) + ATP → ADP + H+ + 1,2-dihexadec-9-enoyl-sn-glycerol 3-phosphate | cytosol | - | g.927.peg.1509 | -
DASYN161: CDP-diacylglycerol synthetase (n-C16:1) | CTP + H+ + 1,2-dihexadec-9-enoyl-sn-glycerol 3-phosphate → CDP-1,2-dihexadec-9-enoylglycerol + Diphosphate | cytosol | 2.7.7.41 | g.927.peg.1750 | -
PGSA161: Phosphatidylglycerol synthase (n-C16:1) | CDP-1,2-dihexadec-9-enoylglycerol + Glycerol 3-phosphate → CMP + H+ + Phosphatidylglycerophosphate (dihexadec-9-enoyl, n-C16:1) | cytosol | 2.7.8.5 | g.927.peg.1428 | -
DAGK181: diacylglycerol kinase (n-C18:1) | 1,2-Diacyl-sn-glycerol (dioctadec-11-enoyl, n-C18:1) + ATP → ADP + H+ + 1,2-dioctadec-11-enoyl-sn-glycerol 3-phosphate | cytosol | - | g.927.peg.1509 | -
DASYN181: CDP-diacylglycerol synthetase (n-C18:1) | CTP + H+ + 1,2-dioctadec-11-enoyl-sn-glycerol 3-phosphate → CDP-1,2-dioctadec-11-enoylglycerol + Diphosphate | cytosol | 2.7.7.41 | g.927.peg.1750 | -
PGSA181: Phosphatidylglycerol synthase (n-C18:1) | CDP-1,2-dioctadec-11-enoylglycerol + Glycerol 3-phosphate → CMP + H+ + Phosphatidylglycerophosphate (dioctadec-11-enoyl, n-C18:1) | cytosol | 2.7.8.5 | g.927.peg.1428 | -
G3PAT120: glycerol-3-phosphate acyltransferase (C12:0) | Dodecanoyl-ACP (n-C12:0ACP) + Glycerol 3-phosphate → 1-acyl-sn-glycerol 3-phosphate(2-) + acyl carrier protein | cytosol | 2.3.1.15 | g.927.peg.791 and g.927.peg.582 | -
AGPAT120: 1-tetradecanoyl-sn-glycerol 3-phosphate O-acyltransferase (n-C12:0) | 1-acyl-sn-glycerol 3-phosphate(2-) + Dodecanoyl-ACP (n-C12:0ACP) → acyl carrier protein + 1,2-didodecanoyl-sn-glycerol 3-phosphate | cytosol | 2.3.1.51 | g.927.peg.564 | -
G3PAT140: glycerol-3-phosphate acyltransferase (C14:0) | Glycerol 3-phosphate + Myristoyl-ACP (n-C14:0ACP) → 1-tetradecanoyl-sn-glycerol 3-phosphate + acyl carrier protein | cytosol | 2.3.1.15 | g.927.peg.791 and g.927.peg.582 | -
ACOAAGPAT140: myristoyl-1-acylglycerol-3-phosphate O-acyltransferase | 1-tetradecanoyl-sn-glycerol 3-phosphate + Tetradecanoyl-CoA (n-C14:0CoA) → CoA + 1,2-ditetradecanoyl-sn-glycerol 3-phosphate | cytosol | - | g.927.peg.564 | -
AGPAT140: 1-tetradecanoyl-sn-glycerol 3-phosphate O-acyltransferase (n-C14:0) | 1-tetradecanoyl-sn-glycerol 3-phosphate + Myristoyl-ACP (n-C14:0ACP) → acyl carrier protein + 1,2-ditetradecanoyl-sn-glycerol 3-phosphate | cytosol | 2.3.1.51 | g.927.peg.564 | -
G3PAT141: glycerol-3-phosphate acyltransferase (C14:1) | Glycerol 3-phosphate + cis-tetradec-7-enoyl-[acyl-carrier protein] (n-C14:1) → 1-tetradec-7-enoyl-sn-glycerol 3-phosphate + acyl carrier protein | cytosol | 2.3.1.15 | g.927.peg.582 and g.927.peg.791 | -
AGPAT141: 1-tetradec-7-enoyl-sn-glycerol 3-phosphate O-acyltransferase (n-C14:1) | 1-tetradec-7-enoyl-sn-glycerol 3-phosphate + cis-tetradec-7-enoyl-[acyl-carrier protein] (n-C14:1) → acyl carrier protein + 1,2-ditetradec-7-enoyl-sn-glycerol 3-phosphate | cytosol | 2.3.1.51 | g.927.peg.564 | -
G3PAT160: glycerol-3-phosphate acyltransferase (C16:0) | Glycerol 3-phosphate + Palmitoyl-ACP (n-C16:0ACP) → 1-hexadecanoyl-sn-glycerol 3-phosphate + acyl carrier protein | cytosol | 2.3.1.15 | g.927.peg.791 and g.927.peg.582 | -
ACOAAGPAT160: palmitoyl-1-acylglycerol-3-phosphate O-acyltransferase | 1-hexadecanoyl-sn-glycerol 3-phosphate + Palmitoyl-CoA (n-C16:0CoA) → CoA + 1,2-dihexadecanoyl-sn-glycerol 3-phosphate | cytosol | - | g.927.peg.564 | -
AGPAT160: 1-hexadecanoyl-sn-glycerol 3-phosphate O-acyltransferase (n-C16:0) | 1-hexadecanoyl-sn-glycerol 3-phosphate + Palmitoyl-ACP (n-C16:0ACP) → acyl carrier protein + 1,2-dihexadecanoyl-sn-glycerol 3-phosphate | cytosol | 2.3.1.51 | g.927.peg.564 | -
G3PAT161: glycerol-3-phosphate acyltransferase (C16:1) | Glycerol 3-phosphate + cis-hexadec-9-enoyl-[acyl-carrier protein] (n-C16:1) → 1-hexadec-9-enoyl-sn-glycerol 3-phosphate + acyl carrier protein | cytosol | 2.3.1.15 | g.927.peg.582 and g.927.peg.791 | -
AGPAT161: 1-hexadec-7-enoyl-sn-glycerol 3-phosphate O-acyltransferase (n-C16:1) | 1-hexadec-9-enoyl-sn-glycerol 3-phosphate + cis-hexadec-9-enoyl-[acyl-carrier protein] (n-C16:1) → acyl carrier protein + 1,2-dihexadec-9-enoyl-sn-glycerol 3-phosphate | cytosol | 2.3.1.51 | g.927.peg.564 | -
G3PAT180: glycerol-3-phosphate acyltransferase (C18:0) | Glycerol 3-phosphate + Octadecanoyl-ACP (n-C18:0ACP) → 1-octadecanoyl-sn-glycerol 3-phosphate + acyl carrier protein | cytosol | 2.3.1.15 | g.927.peg.791 and g.927.peg.582 | -
ACOAAGPAT180: stearoyl-1-acylglycerol-3-phosphate O-acyltransferase | 1-octadecanoyl-sn-glycerol 3-phosphate + Stearoyl-CoA (n-C18:0CoA) → CoA + 1,2-dioctadecanoyl-sn-glycerol 3-phosphate | cytosol | - | g.927.peg.564 | -
DASYN180: CDP-diacylglycerol synthetase (n-C18:0) | CTP + H+ + 1,2-dioctadecanoyl-sn-glycerol 3-phosphate → CDP-1,2-dioctadecanoylglycerol + Diphosphate | cytosol | 2.7.7.41 | g.927.peg.1750 | -
PGSA180: Phosphatidylglycerol synthase (n-C18:0) | CDP-1,2-dioctadecanoylglycerol + Glycerol 3-phosphate → CMP + H+ + Phosphatidylglycerophosphate (dioctadecanoyl, n-C18:0) | cytosol | 2.7.8.5 | g.927.peg.1428 | -
PGPP180: phosphatidylglycerol phosphate phosphatase (n-C18:0) | H2O + Phosphatidylglycerophosphate (dioctadecanoyl, n-C18:0) → Phosphatidylglycerol (dioctadecanoyl, n-C18:0) + phosphate | cytosol | 3.1.3.27 | unknown gene | -
PSSA180: Phosphatidylserine syntase (n-C18:0) | CDP-1,2-dioctadecanoylglycerol + L-serine → CMP + H+ + phosphatidylserine (dioctadecanoyl, n-C18:0) | cytosol | 2.7.8.8 | unknown gene | -
PSD180: Phosphatidylserine decarboxylase (n-C18:0) | H+ + phosphatidylserine (dioctadecanoyl, n-C18:0) → CO2 + phosphatidylethanolamine (dioctadecanoyl, n-C18:0) | cytosol | 4.1.1.65 | unknown gene | -
PAPA180: Phosphatidate phosphatase (n-C18:0) | H2O + 1,2-dioctadecanoyl-sn-glycerol 3-phosphate → 1,2-Diacyl-sn-glycerol (dioctadecanoyl, n-C18:0) + phosphate | cytosol | - | - | -
DAGK180: diacylglycerol kinase (n-C18:0) | 1,2-Diacyl-sn-glycerol (dioctadecanoyl, n-C18:0) + ATP → ADP + H+ + 1,2-dioctadecanoyl-sn-glycerol 3-phosphate | cytosol | - | g.927.peg.1509 | -
AGPAT180: 1-octadecanoyl-sn-glycerol 3-phosphate O-acyltransferase (n-C18:0) | 1-octadecanoyl-sn-glycerol 3-phosphate + Octadecanoyl-ACP (n-C18:0ACP) → acyl carrier protein + 1,2-dioctadecanoyl-sn-glycerol 3-phosphate | cytosol | 2.3.1.51 | g.927.peg.564 | -
G3PAT181: glycerol-3-phosphate acyltransferase (C18:1) | Glycerol 3-phosphate + cis-octadec-11-enoyl-[acyl-carrier protein] (n-C18:1) → 1-octadec-11-enoyl-sn-glycerol 3-phosphate + acyl carrier protein | cytosol | 2.3.1.15 | g.927.peg.791 and g.927.peg.582 | -
AGPAT181: 1-octadec-7-enoyl-sn-glycerol 3-phosphate O-acyltransferase (n-C18:1) | 1-octadec-11-enoyl-sn-glycerol 3-phosphate + cis-octadec-11-enoyl-[acyl-carrier protein] (n-C18:1) → acyl carrier protein + 1,2-dioctadec-11-enoyl-sn-glycerol 3-phosphate | cytosol | 2.3.1.51 | g.927.peg.564 | -
G3PATAI15: anteisopentadecanoyl-glycerol-3-phosphate O-acyltransferase | fa4coa,Anteiso-C15:0 CoA Anteisopentadecanoyl-CoA + Glycerol 3-phosphate + H+ → 1-anteisopentadecanoyl-sn-glycerol 3-phosphate (12-methyl-tetradecanoyl, anteiso-C15) + CoA | cytosol | - | g.927.peg.791 and g.927.peg.582 | -
ACOAAGPATAI15: anteisopentadecanoyl-1-acylglycerol-3-phosphate O-acyltransferase | 1-anteisopentadecanoyl-sn-glycerol 3-phosphate (12-methyl-tetradecanoyl, anteiso-C15) + fa4coa,Anteiso-C15:0 CoA Anteisopentadecanoyl-CoA → CoA + H+ + 1,2-dianteisopentadecanoyl-sn-glycerol 3-phosphate (12-methyl-tetradecanoyl, anteiso-C15) | cytosol | - | g.927.peg.564 | -
DASYNAI15: anteisopentadecanoyl-phosphatidate cytidylyltransferase | CTP + H+ + 1,2-dianteisopentadecanoyl-sn-glycerol 3-phosphate (12-methyl-tetradecanoyl, anteiso-C15) → CDP-1,2-dianteisopentadecanoylglycerol (12-methyl-tetradecanoyl, anteiso-C15) + Diphosphate | cytosol | - | g.927.peg.1750 | -
PGSAAI15: anteisopentadecanoyl-CDPdiacylglycerolsn-glycerol-3-phosphate 3-phosphatidyltransferase | CDP-1,2-dianteisopentadecanoylglycerol (12-methyl-tetradecanoyl, anteiso-C15) + Glycerol 3-phosphate → CMP + H+ + Phosphatidylglycerophosphate (12-methyl-tetradecanoyl, anteiso-C15) | cytosol | - | g.927.peg.1428 | -
G3PATI14: isotetradecanoyl-glycerol-3-phosphate O-acyltransferase | Glycerol 3-phosphate + H+ + fa1coa,Iso-C14:0 CoA Isotetradecanoyl-CoA → 1-isotetradecanoyl-sn-glycerol 3-phosphate (12-methyl-tridecanoyl, iso-C14) + CoA | cytosol | - | g.927.peg.582 and g.927.peg.791 | -
ACOAAGPATI14: isotetradecanoyl-1-acylglycerol-3-phosphate O-acyltransferase | 1-isotetradecanoyl-sn-glycerol 3-phosphate (12-methyl-tridecanoyl, iso-C14) + fa1coa,Iso-C14:0 CoA Isotetradecanoyl-CoA → CoA + H+ + 1,2-diisotetradecanoyl-sn-glycerol 3-phosphate (12-methyl-tridecanoyl, iso-C14) | cytosol | - | g.927.peg.564 | -
DASYNI14: isotetradecanoyl-phosphatidate cytidylyltransferase | CTP + H+ + 1,2-diisotetradecanoyl-sn-glycerol 3-phosphate (12-methyl-tridecanoyl, iso-C14) → CDP-1,2-diisotetradecanoylglycerol (12-methyl-tridecanoyl, iso-C14) + Diphosphate | cytosol | - | g.927.peg.1750 | -
PGSAI14: isotetradecanoyl-CDPdiacylglycerolsn-glycerol-3-phosphate 3-phosphatidyltransferase | CDP-1,2-diisotetradecanoylglycerol (12-methyl-tridecanoyl, iso-C14) + Glycerol 3-phosphate → CMP + H+ + Phosphatidylglycerophosphate (12-methyltridecanoyl, iso-C14) | cytosol | - | g.927.peg.1428 | -
G3PATI15: isopentadecanoyl-glycerol-3-phosphate O-acyltransferase | Glycerol 3-phosphate + H+ + fa3coa,Iso-C15:0 CoA Isopentadecanoyl-CoA → 1-isopentadecanoyl-sn-glycerol 3-phosphate (13-methyl-tetradecanoyl, iso-C15) + CoA | cytosol | - | g.927.peg.791 and g.927.peg.582 | -
ACOAAGPATI15: isopentadecanoyl-1-acylglycerol-3-phosphate O-acyltransferase | 1-isopentadecanoyl-sn-glycerol 3-phosphate (13-methyl-tetradecanoyl, iso-C15) + fa3coa,Iso-C15:0 CoA Isopentadecanoyl-CoA → CoA + H+ + 1,2-diisopentadecanoyl-sn-glycerol 3-phosphate (13-methyl-tetradecanoyl, iso-C15) | cytosol | - | g.927.peg.564 | -
DASYNI15: isopentadecanoyl-phosphatidate cytidylyltransferase | CTP + H+ + 1,2-diisopentadecanoyl-sn-glycerol 3-phosphate (13-methyl-tetradecanoyl, iso-C15) → CDP-1,2-diisopentadecanoylglycerol (13-methyl-tetradecanoyl, iso-C15) + Diphosphate | cytosol | - | g.927.peg.1750 | -
PGSAI15: isopentadecanoyl-CDPdiacylglycerolsn-glycerol-3-phosphate 3-phosphatidyltransferase | CDP-1,2-diisopentadecanoylglycerol (13-methyl-tetradecanoyl, iso-C15) + Glycerol 3-phosphate → CMP + H+ + Phosphatidylglycerophosphate (13-methyltetradecanoyl, iso-C15) | cytosol | - | g.927.peg.1428 | -
G3PATI16: isohexadecanoyl-glycerol-3-phosphate O-acyltransferase | Glycerol 3-phosphate + H+ + fa6coa,Iso-C16:0 CoA Isohexadecanoyl-CoA → 1-isohexadecanoyl-sn-glycerol 3-phosphate (14-methyl-pentadecanoyl, iso-C16) + CoA | cytosol | - | g.927.peg.791 and g.927.peg.582 | -
ACOAAGPATI16: isohexadecanoyl-1-acylglycerol-3-phosphate O-acyltransferase | 1-isohexadecanoyl-sn-glycerol 3-phosphate (14-methyl-pentadecanoyl, iso-C16) + fa6coa,Iso-C16:0 CoA Isohexadecanoyl-CoA → CoA + H+ + 1,2-diisohexadecanoyl-sn-glycerol 3-phosphate (14-methyl-pentadecanoyl, iso-C16) | cytosol | - | g.927.peg.564 | -
DASYNI16: isohexadecanoyl-phosphatidate cytidylyltransferase | CTP + H+ + 1,2-diisohexadecanoyl-sn-glycerol 3-phosphate (14-methyl-pentadecanoyl, iso-C16) → CDP-1,2-diisohexadecanoylglycerol (14-methyl-pentadecanoyl, iso-C16) + Diphosphate | cytosol | - | g.927.peg.1750 | -
PGSAI16: isohexadecanoyl-CDPdiacylglycerolsn-glycerol-3-phosphate 3-phosphatidyltransferase | CDP-1,2-diisohexadecanoylglycerol (14-methyl-pentadecanoyl, iso-C16) + Glycerol 3-phosphate → CMP + H+ + Phosphatidylglycerophosphate (14-methylpentadecanoyl, iso-C16) | cytosol | - | g.927.peg.1428 | -
G3PCT: glycerol-3-phosphate cytidylyltransferase | CTP + Glycerol 3-phosphate + H+ → CDPglycerol + Diphosphate | cytosol | 2.7.7.39 | unknown gene | -
G3PD1: Glycerol-3-Phosphate Dehydrogenase (NAD) | Glycerol 3-phosphate + NAD+ ⇌ Dihydroxyacetone phosphate + H+ + NADH | cytosol | 1.1.1.8, 1.1.1.94 | g.927.peg.1646 or g.927.peg.1646 | -
G3PD2: glycerol-3-phosphate dehydrogenase (NADP) | Glycerol 3-phosphate + NADP+ ⇌ Dihydroxyacetone phosphate + H+ + NADPH | cytosol | 1.1.1.94 | g.927.peg.1646 or g.927.peg.1646 | -
IAPDGK: anteisopentadecanoyl-Diacylglycerol kinase | 1,2-Dianteisopentadecanoyl-sn-glycerol + ATP → ADP + H+ + 1,2-dianteisopentadecanoyl-sn-glycerol 3-phosphate (12-methyl-tetradecanoyl, anteiso-C15) | cytosol | - | g.927.peg.1509 | -
IHXDGK: isohexadecanoyl-Diacylglycerol kinase | 1,2-Diisohexadecanoyl-sn-glycerol + ATP → ADP + H+ + 1,2-diisohexadecanoyl-sn-glycerol 3-phosphate (14-methyl-pentadecanoyl, iso-C16) | cytosol | - | g.927.peg.1509 | -
IPDGK: isopentadecanoyl-Diacylglycerol kinase | 1,2-Diisopentadecanoyl-sn-glycerol + ATP → ADP + H+ + 1,2-diisopentadecanoyl-sn-glycerol 3-phosphate (13-methyl-tetradecanoyl, iso-C15) | cytosol | - | g.927.peg.1509 | -
ITDGK: isotetradecanoyl-Diacylglycerol kinase | 1,2-Diisotetradecanoyl-sn-glycerol + ATP → ADP + H+ + 1,2-diisotetradecanoyl-sn-glycerol 3-phosphate (12-methyl-tridecanoyl, iso-C14) | cytosol | - | g.927.peg.1509 | -
MALACPS: Malonyl-ACP synthase | Acetoacetyl-ACP + CO2 + CoA → Acetyl-CoA + H+ + Malonyl-[acyl-carrier protein] | cytosol | - | unknown gene | -
PETHCT: Phosphoethanolamine Cytidyltransferase | CTP + O-phosphonatoethanaminium(1-) + H+ → CDP-ethanolamine(1-) + Diphosphate | cytosol | 2.7.7.14 | g.927.peg.1155 | -